One subsystem of 1427374.3 (emmamglass/PATHGENN), a genome-scale metabolic model of Streptococcus agalactiae CNCTC 10/84: 5 reactions and 1 gene.
The model file names no subsystems; reactions are grouped by the subsystem or pathway that their identifiers have in BiGG, VMH, KEGG or MetaCyc, so a group may be only a fragment of its pathway.
The model names genes by KEGG entries, such as sfd:USDA257_c54430. These are probably homologs, not this organism's own genes.

1. 4-fluorobenzoate,NADH:oxygen oxidoreductase (1,2-hydroxylating), EC 1.14.12.10
   4-Fluorobenzoate + NADH + O2 + H+ <=> 4-Fluorocyclohexadiene-cis,cis-1,2-diol-1-carboxylate + NAD  (cytosol)
   Genes: sfd:USDA257_c54430

2. 2-fluorobenzoate,NADH:oxygen oxidoreductase (1,2-hydroxylating), EC 1.14.12.10
   2-Fluorobenzoate + NADH + O2 + H+ <=> 2-Fluorocyclohexadiene-cis,cis-1,2-diol-1-carboxylate + NAD  (cytosol)
   Genes: sfd:USDA257_c54430

3. 3-fluorobenzoate,NADH:oxygen oxidoreductase (1,2-hydroxylating), EC 1.14.12.10
   3-Fluorobenzoate + NADH + O2 + H+ <=> 3-Fluorocyclohexadiene-cis,cis-1,2-diol-1-carboxylate + NAD  (cytosol)
   Genes: sfd:USDA257_c54430

4. 2-fluorobenzoate,NADH:oxygen oxidoreductase (1,2-hydroxylating), EC 1.14.12.10
   NADH + O2 + H+ + 2-Fluorobenzoate <=> 6-Fluorocyclohexadiene-cis,cis-1,2-diol-1-carboxylate + NAD  (cytosol)
   Genes: sfd:USDA257_c54430

5. 3-fluorobenzoate,NADH:oxygen oxidoreductase (1,2-hydroxylating), EC 1.14.12.10
   NADH + O2 + H+ + 3-Fluorobenzoate <=> 5-Fluorocyclohexadiene-cis,cis-1,2-diol-1-carboxylate + NAD  (cytosol)
   Genes: sfd:USDA257_c54430

Subsystem: Fluorobenzoate degradation